One subsystem of filtered-Reactions.tbl (DriesClose/Validation-PaRMMoSaHN), a genome-scale metabolic model of an organism or community that the file does not name: 6 reactions and 1 gene.

- ATP + NAD -> H+ + ADP + NADP in the cytosol. ATP:NAD+ 2'-phosphotransferase (EC 2.7.1.23), encoded by EABAIN_02040.
- NAD + GTP -> H+ + NADP + GDP in the cytosol. NAD kinase (GTP) (EC 2.7.1.23), encoded by EABAIN_02040.
- NAD + dATP -> H+ + NADP + dADP in the cytosol. NAD kinase (dATP) (EC 2.7.1.23), encoded by EABAIN_02040.
- NAD + dGTP -> H+ + NADP + dGDP in the cytosol. NAD kinase (dGTP) (EC 2.7.1.23), encoded by EABAIN_02040.
- NAD + dCTP -> H+ + NADP + dCDP in the cytosol. NAD kinase (dCTP) (EC 2.7.1.23), encoded by EABAIN_02040.
- NAD + TTP -> H+ + NADP + dTDP in the cytosol. NAD kinase (dTTP) (EC 2.7.1.23), encoded by EABAIN_02040.

Subsystem: NAD phosphorylation and dephosphorylation